Cysteine and methionine metabolism in Streptomyces leeuwenhoekii
Subsystem of KBase model GCF_001013905.1, a genome-scale metabolic model of Streptomyces leeuwenhoekii. It holds 18 reactions and 22 genes.
The model file names no subsystems; reactions are grouped by the subsystem or pathway that their identifiers have in BiGG, VMH, KEGG or MetaCyc, so a group may be only a fragment of its pathway.

reaction | equation | compartment | EC | gene rule | PMID
Acetyl-CoA:L-homoserine O-acetyltransferase | Acetyl-CoA + L-Homoserine => CoA + O-Acetyl-L-homoserine | cytosol | 2.3.1.31 | ABM27_RS03050 | -
O-acetyl-L-homoserine:hydrogen sulfide S-(3-amino-3-carboxypropyl)transferase | H2S + O-Acetyl-L-homoserine => Acetate + Homocysteine | cytosol | 2.5.1.49, 4.2.99.10 | - | -
S-Adenosyl-L-methionine:L-homocysteine S-methyltransferase | S-Adenosyl-L-methionine + Homocysteine => S-Adenosyl-homocysteine + L-Methionine + H+ | cytosol | 2.1.1.10 | ABM27_RS08875 | -
S-Adenosyl-L-homocysteine hydrolase | H2O + S-Adenosyl-homocysteine <=> Homocysteine + Adenosine | cytosol | 3.3.1.1 | ABM27_RS22425 | -
5-Methyltetrahydrofolate:L-homocysteine S-methyltransferase | Homocysteine + 5-Methyltetrahydrofolate <=> L-Methionine + Tetrahydrofolate | cytosol | 2.1.1.13 | ABM27_RS28485 | -
ATP:L-methionine S-adenosyltransferase | H2O + ATP + L-Methionine => Phosphate + PPi + S-Adenosyl-L-methionine + H+ | cytosol | 2.5.1.6 | ABM27_RS29370 and ABM27_RS01795 | -
S-adenosyl-L-methionine carboxy-lyase [(5-deoxy-5-adenosyl)(3-aminopropyl)methylsulfonium-forming] | S-Adenosyl-L-methionine + H+ => CO2 + S-Adenosylmethioninamine | cytosol | 4.1.1.50 | ABM27_RS01755 | -
S-Adenosylmethioninamine:putrescine 3-aminopropyltransferase | Putrescine + S-Adenosylmethioninamine => H+ + 5-Methylthioadenosine + Spermidine | cytosol | 2.5.1.16 | ABM27_RS18085 | -
S-methyl-5'-thioadenosine:phosphate S-methyl-5-thio-alpha-D-ribosyl-transferase | Phosphate + 5-Methylthioadenosine <=> Adenine + methylthioribose-1-phosphate | cytosol | 2.4.2.28 | ABM27_RS01790 and ABM27_RS21610 | -
5-Methylthio-5-deoxy-D-ribose-1-phosphate ketol-isomerase | methylthioribose-1-phosphate <=> methylthioribulose-1-phosphate | cytosol | 5.3.1.23 | ABM27_RS22490 | -
S-Methyl-5-thio-D-ribulose-1-phosphate hydro-lyase | methylthioribulose-1-phosphate => H2O + 2,3-diketo5-methylthio-1-phosphopentane | cytosol | 4.2.1.109 | ABM27_RS01775 | -
2,3-diketo-5-methylthiopentyl-1-phosphate keto---enol-isomerase | 2,3-diketo5-methylthio-1-phosphopentane <=> 2-Hydroxy-3-keto-5-methylthiopentenyl-1-phosphate | cytosol | 3.1.3.77, 5.3.2.5 | ABM27_RS01780 | -
2-hydroxy-5-(methylthio)-3-oxopent-1-enyl phosphate phosphohydrolase | H2O + 2-Hydroxy-3-keto-5-methylthiopentenyl-1-phosphate => Phosphate + 1,2-dihydroxy-3-keto-5-methylthiopentene | cytosol | 3.1.3.77, 3.1.3.87 | ABM27_RS01780 | -
1,2-dihydroxy-5-(methylthio)pent-1-en-3-one:oxygen oxidoreductase (formate-forming) | O2 + 1,2-dihydroxy-3-keto-5-methylthiopentene => Formate + 2 H+ + 4-methylthio 2-oxobutyrate | cytosol | 1.13.11.54 | ABM27_RS01745 | -
2-keto-4-methylthiobutyrate transamination | L-Glutamate + 4-methylthio 2-oxobutyrate <=> 2-Oxoglutarate + L-Methionine | cytosol | 2.6.1.5, 2.6.1.57 | ABM27_RS18100 | -
L-methionine:oxidized-thioredoxin S-oxidoreductase | H2O + L-Methionine + trdox <=> L-Methionine S-oxide + trdrd | cytosol | 1.8.4.13, 1.8.4.14 | ABM27_RS14840 | -
O3-acetyl-L-serine:hydrogen-sulfide 2-amino-2-carboxyethyltransferase | H2S + O-Acetyl-L-serine => Acetate + L-Cysteine | cytosol | 2.5.1.47, 2.5.1.65 | (ABM27_RS08050 and ABM27_RS33020 and ABM27_RS22960) or ABM27_RS31540 | -
L-Cysteine hydrogen-sulfide-lyase (deaminating; pyruvate-forming) | H2O + L-Cysteine => NH3 + Pyruvate + H+ + H2S | cytosol | 4.1.99.1, 4.4.1.1, 4.4.1.28 | ABM27_RS19305 and ABM27_RS14830 | -